One subsystem of AGORA2 Escherichia coli BCE034 MS 14, a genome-scale metabolic model of Escherichia coli BCE034 MS 14, version 2.01: 20 reactions and 16 genes.

- Glyceraldehyde 3-phosphate + H+ + Pyruvate => CO2 + 1-deoxy-D-xylulose 5-phosphate in the cytosol. 1-deoxy-D-xylulose 5-phosphate synthase (EC 4.1.3.37), encoded by 1116118.3.676.peg. MetaNetX MNXR55306.
- 1-deoxy-D-xylulose 5-phosphate + H+ + NADPH <=> 2-C-methyl-D-erythritol 4-phosphate + NADP+ in the cytosol. 1-deoxy-D-xylulose reductoisomerase, reversible (EC 1.1.1.267), encoded by ECBCE034MS14_RS22910 or WP_001693767.1. MetaNetX MNXR1818.
- 2-C-methyl-D-erythritol 4-phosphate + CTP + H+ => 4-(cytidine 5-diphospho)-2-C-methyl-D-erythritol + Diphosphate in the cytosol. 2-C-methyl-D-erythritol 4-phosphate cytidylyltransferase (EC 2.7.7.60), encoded by WP_000246138.1 or ECBCE034MS14_RS08920. MetaNetX MNXR69431.
- 4-(cytidine 5-diphospho)-2-C-methyl-D-erythritol + ATP => 2-phospho-4-(cytidine 5-diphospho)-2-C-methyl-D-erythritol + ADP + H+ in the cytosol. 4-(cytidine 5-diphospho)-2-C-methyl-D-erythritol kinase (EC 2.7.1.148), encoded by ECBCE034MS14_RS17190. MetaNetX MNXR1102.
- 2-phospho-4-(cytidine 5-diphospho)-2-C-methyl-D-erythritol => 2-C-methyl-D-erythritol 2,4-cyclodiphosphate + CMP in the cytosol. 2-C-methyl-D-erythritol 2,4-cyclodiphosphate synthase (EC 4.6.1.12), encoded by WP_001219242.1 or ECBCE034MS14_RS08925. MetaNetX MNXR3474.
- 2-C-methyl-D-erythritol 2,4-cyclodiphosphate + NADH => 1-hydroxy-2-methyl-2-(E)-butenyl 4-diphosphate + H2O + NAD+ in the cytosol. 2C-methyl-D-erythritol 2,4 cyclodiphosphate dehydratase (EC 1.17.7.1), encoded by ECBCE034MS14_RS10550. MetaNetX MNXR55700.
- 1-hydroxy-2-methyl-2-(E)-butenyl 4-diphosphate + H+ + NADH => Dimethylallyl diphosphate + H2O + NAD+ in the cytosol. 1-hydroxy-2-methyl-2-(E)-butenyl 4-diphosphate reductase (dmpp) (EC 1.17.1.2), encoded by WP_001166395.1 or ECBCE034MS14_RS23615. MetaNetX MNXR68731.
- Aspulvinone E + 2 Dimethylallyl diphosphate <=> Aspulvinone H + 2 Diphosphate in the cytosol. Dimethylallyl-diphosphate:aspulvinone-E dimethylallyltransferase, encoded by ECBCE034MS14_RS02075.
- 1-hydroxy-2-methyl-2-(E)-butenyl 4-diphosphate + H+ + NADPH <=> Dimethylallyl diphosphate + H2O + NADP+ in the cytosol. 4-hydroxy-3-methylbut-2-enyl diphosphate reductase (NADP), reversible (EC 1.17.1.2), encoded by WP_001166395.1 or ECBCE034MS14_RS23615. MetaNetX MNXR71767.
- Dimethylallyl diphosphate + Leachianone G <=> Diphosphate + Sophoraflavanone G in the cytosol. dimethylallyl-diphosphate:leachianone-G 2-dimethylallyltransferase, encoded by ECBCE034MS14_RS01350.
- Dimethylallyl diphosphate + Naringenin <=> Flavaprenin + Diphosphate in the cytosol. dimethylallyl-diphosphate:naringenin 8-dimethylallyltransferase, encoded by ECBCE034MS14_RS02640.
- 1-hydroxy-2-methyl-2-(E)-butenyl 4-diphosphate + H+ + NADH => H2O + Isopentenyl diphosphate + NAD+ in the cytosol. 1-hydroxy-2-methyl-2-(E)-butenyl 4-diphosphate reductase (ipdp) (EC 1.17.1.2), encoded by ECBCE034MS14_RS23615 or WP_001166395.1. MetaNetX MNXR55660.
- 2-trans,6-trans,10-trans-geranylgeranyl diphosphate(3-) + Isopentenyl diphosphate => all-trans-Pentaprenyl diphosphate + Diphosphate in the cytosol. geranylgeranyltranstransferase (EC 2.5.1.81), encoded by ECBCE034MS14_RS06330. MetaNetX MNXR71442.
- Isopentenyl diphosphate + all-trans-Pentaprenyl diphosphate => all-trans-Hexaprenyl diphosphate + Diphosphate in the cytosol. trans-pentaprenyltranstransferase (EC 2.5.1.90), encoded by ECBCE034MS14_RS06330. MetaNetX MNXR74519.
- all-trans-Hexaprenyl diphosphate + Isopentenyl diphosphate => all-trans-Heptaprenyl diphosphate + Diphosphate in the cytosol. trans-hexaprenyltranstransferase (EC 2.5.1.30), encoded by ECBCE034MS14_RS06330. MetaNetX MNXR69238.
- all-trans-Heptaprenyl diphosphate + Isopentenyl diphosphate => all-trans-Octaprenyl diphosphate + Diphosphate in the cytosol. all-trans-Heptaprenyltransferase (EC 2.5.1.90), encoded by ECBCE034MS14_RS06330. MetaNetX MNXR74518.
- Farnesyl diphosphate + 4 Isopentenyl diphosphate => all-trans-Heptaprenyl diphosphate + 4 Diphosphate in the cytosol. prenyl transferase (EC 2.5.1.30), no gene assigned.
- 1-hydroxy-2-methyl-2-(E)-butenyl 4-diphosphate + H+ + NADPH => H2O + Isopentenyl diphosphate + NADP+ in the cytosol. isopentenyl-diphosphateNAD(P)+ oxidoreductase (EC 1.17.1.2), encoded by WP_001166395.1 or ECBCE034MS14_RS23615. MetaNetX MNXR57060.
- H2O + O2 + Prenyl-L-cysteine => L-cysteine + Hydrogen peroxide + Prenal in the cytosol. S-prenyl-L-cysteine:oxygen oxidoreductase, encoded by WP_001398291.1.
- 4-hydroxybenzoate + all-trans-Nonaprenyl diphosphate; solanesyl diphosphate <=> Nonaprenyl-4-hydroxybenzoate + Diphosphate in the cytosol. solanesyl-diphosphate:4-hydroxybenzoate nonaprenyltransferase, encoded by ECBCE034MS14_RS02075.

Genes: ECBCE034MS14_RS17190, ECBCE034MS14_RS02075, WP_001166395.1, ECBCE034MS14_RS23615, ECBCE034MS14_RS22910, WP_001693767.1, 1116118.3.676.peg, ECBCE034MS14_RS06330, ECBCE034MS14_RS01350, ECBCE034MS14_RS10550, WP_001219242.1, ECBCE034MS14_RS08925, WP_000246138.1, ECBCE034MS14_RS08920, ECBCE034MS14_RS02640, WP_001398291.1

Subsystem: Terpenoid backbone biosynthesis